A KEGG organism pathway
Organism: Bacillus subtilis subsp. subtilis BSP1 (Prokaryotes > Bacteria > Bacilli > Bacillus)
Derived from the reference map by orthology, which does not show that the pathway is active here.

## Reaction sequence 1
(1) 5-Phospho-alpha-D-ribose 1-diphosphate + L-Glutamine => 5-Phosphoribosylamine. 5-Phosphoribosylamine + Diphosphate + L-Glutamate <=> L-Glutamine + 5-Phospho-alpha-D-ribose 1-diphosphate + H2O (R01072, EC 2.4.2.14). Catalysed by amidophosphoribosyltransferase: A7A1_3114.
(2) 5-Phosphoribosylamine => 5'-Phosphoribosylglycinamide. ATP + 5-Phosphoribosylamine + Glycine <=> ADP + Orthophosphate + 5'-Phosphoribosylglycinamide (R04144, EC 6.3.4.13). Catalysed by phosphoribosylamine---glycine ligase: A7A1_3118.
(3) 5'-Phosphoribosylglycinamide => 5'-Phosphoribosyl-N-formylglycinamide. 10-Formyltetrahydrofolate + 5'-Phosphoribosylglycinamide <=> Tetrahydrofolate + 5'-Phosphoribosyl-N-formylglycinamide (R04325, EC 2.1.2.2). Catalysed by phosphoribosylglycinamide formyltransferase 1: A7A1_3116. Alternatively: Formate + ATP + 5'-Phosphoribosylglycinamide <=> ADP + Orthophosphate + 5'-Phosphoribosyl-N-formylglycinamide (R06974, EC 6.3.1.21). Catalysed by phosphoribosylglycinamide formyltransferase 2: A7A1_3258.
(4) 5'-Phosphoribosyl-N-formylglycinamide => 2-(Formamido)-N1-(5'-phosphoribosyl)acetamidine. ATP + 5'-Phosphoribosyl-N-formylglycinamide + L-Glutamine + H2O <=> ADP + Orthophosphate + 2-(Formamido)-N1-(5'-phosphoribosyl)acetamidine + L-Glutamate (R04463, EC 6.3.5.3). Catalysed by phosphoribosylformylglycinamidine synthase subunit PurS: A7A1_3111; phosphoribosylformylglycinamidine synthase subunit PurQ / glutaminase: A7A1_3112; phosphoribosylformylglycinamidine synthase subunit PurL: A7A1_3113.
(5) 2-(Formamido)-N1-(5'-phosphoribosyl)acetamidine => Aminoimidazole ribotide. ATP + 2-(Formamido)-N1-(5'-phosphoribosyl)acetamidine <=> ADP + Orthophosphate + Aminoimidazole ribotide (R04208, EC 6.3.3.1). Catalysed by phosphoribosylformylglycinamidine cyclo-ligase: A7A1_3115.
(6) Aminoimidazole ribotide => 5-Carboxyamino-1-(5-phospho-D-ribosyl)imidazole. ATP + Aminoimidazole ribotide + HCO3- <=> ADP + Orthophosphate + 5-Carboxyamino-1-(5-phospho-D-ribosyl)imidazole (R07404, EC 6.3.4.18). Catalysed by 5-(carboxyamino)imidazole ribonucleotide synthase: A7A1_3108.
(7) 5-Carboxyamino-1-(5-phospho-D-ribosyl)imidazole <=> 1-(5-Phospho-D-ribosyl)-5-amino-4-imidazolecarboxylate (R07405, EC 5.4.99.18). Catalysed by 5-(carboxyamino)imidazole ribonucleotide mutase: A7A1_3107.
(8) 1-(5-Phospho-D-ribosyl)-5-amino-4-imidazolecarboxylate <=> 1-(5'-Phosphoribosyl)-5-amino-4-(N-succinocarboxamide)-imidazole. ATP + 1-(5-Phospho-D-ribosyl)-5-amino-4-imidazolecarboxylate + L-Aspartate <=> ADP + Orthophosphate + 1-(5'-Phosphoribosyl)-5-amino-4-(N-succinocarboxamide)-imidazole (R04591, EC 6.3.2.6). Catalysed by phosphoribosylaminoimidazole-succinocarboxamide synthase: A7A1_3110.
(9) 1-(5'-Phosphoribosyl)-5-amino-4-(N-succinocarboxamide)-imidazole <=> 1-(5'-Phosphoribosyl)-5-amino-4-imidazolecarboxamide. 1-(5'-Phosphoribosyl)-5-amino-4-(N-succinocarboxamide)-imidazole <=> Fumarate + 1-(5'-Phosphoribosyl)-5-amino-4-imidazolecarboxamide (R04559, EC 4.3.2.2). Catalysed by adenylosuccinate lyase: A7A1_3109.
(10) 1-(5'-Phosphoribosyl)-5-amino-4-imidazolecarboxamide => 1-(5'-Phosphoribosyl)-5-formamido-4-imidazolecarboxamide. 10-Formyltetrahydrofolate + 1-(5'-Phosphoribosyl)-5-amino-4-imidazolecarboxamide <=> Tetrahydrofolate + 1-(5'-Phosphoribosyl)-5-formamido-4-imidazolecarboxamide (R04560, EC 2.1.2.3). Catalysed by phosphoribosylaminoimidazolecarboxamide formyltransferase / IMP cyclohydrolase: A7A1_3117.
(11) 1-(5'-Phosphoribosyl)-5-formamido-4-imidazolecarboxamide <=> IMP. IMP + H2O <=> 1-(5'-Phosphoribosyl)-5-formamido-4-imidazolecarboxamide (R01127, EC 3.5.4.10). Catalysed by phosphoribosylaminoimidazolecarboxamide formyltransferase / IMP cyclohydrolase: A7A1_3117.

## Reaction sequence 2 (genes listed for only part of it)
(1) AMP => IMP. Reaction R00181. No gene is listed for this step.
(2) IMP => Inosine. IMP + H2O <=> Inosine + Orthophosphate (R01126, EC 3.1.3.5). Catalysed by 2',3'-cyclic-nucleotide 2'-phosphodiesterase / 3'-nucleotidase / 5'-nucleotidase: A7A1_0633.
(3) From the substrate of step 1: AMP => Adenosine. AMP + H2O <=> Adenosine + Orthophosphate (R00183, EC 3.1.3.5). Catalysed by 2',3'-cyclic-nucleotide 2'-phosphodiesterase / 3'-nucleotidase / 5'-nucleotidase: A7A1_0633.
(4) Adenosine => Inosine. Adenosine + H2O <=> Inosine + Ammonia (R01560, EC 3.5.4.4). Catalysed by purine-nucleoside/S-methyl-5'-thioadenosine phosphorylase / adenosine deaminase: A7A1_0488.
(5) Inosine <=> Hypoxanthine. Inosine + Orthophosphate <=> Hypoxanthine + alpha-D-Ribose 1-phosphate (R01863, EC 2.4.2.1). Catalysed by purine-nucleoside phosphorylase: A7A1_3043; purine-nucleoside phosphorylase: A7A1_2834; purine-nucleoside/S-methyl-5'-thioadenosine phosphorylase / adenosine deaminase: A7A1_0488.
(6) Hypoxanthine => Xanthine. Hypoxanthine + NAD+ + H2O <=> Xanthine + NADH + H+ (R01768, EC 1.17.1.4). Catalysed by xanthine dehydrogenase molybdenum-binding subunit: A7A1_2464; xanthine dehydrogenase FAD-binding subunit: A7A1_2465; xanthine dehydrogenase iron-sulfur-binding subunit: A7A1_2463.
(7) Xanthine => Urate. Xanthine + NAD+ + H2O <=> Urate + NADH + H+ (R02103, EC 1.17.1.4). Catalysed by xanthine dehydrogenase molybdenum-binding subunit: A7A1_2464; xanthine dehydrogenase FAD-binding subunit: A7A1_2465; xanthine dehydrogenase iron-sulfur-binding subunit: A7A1_2463.

## Reaction sequence 3
(1) IMP => Xanthosine 5'-phosphate. IMP + NAD+ + H2O <=> Xanthosine 5'-phosphate + NADH + H+ (R01130, EC 1.1.1.205). Catalysed by IMP dehydrogenase: A7A1_1224.
(2) Xanthosine 5'-phosphate => GMP. ATP + Xanthosine 5'-phosphate + Ammonia <=> AMP + Diphosphate + GMP (R01230, EC 6.3.5.2). Catalysed by GMP synthase (glutamine-hydrolysing): A7A1_2413. Alternatively: ATP + Xanthosine 5'-phosphate + L-Glutamine + H2O <=> AMP + Diphosphate + GMP + L-Glutamate (R01231, EC 6.3.5.2). Catalysed by GMP synthase (glutamine-hydrolysing): A7A1_2413.
(3) GMP <=> GDP. ATP + GMP <=> ADP + GDP (R00332, EC 2.7.4.8). Catalysed by guanylate kinase: A7A1_3517.
(4) GDP <=> GTP. ATP + GDP <=> ADP + GTP (R00330, EC 2.7.4.6). Catalysed by nucleoside-diphosphate kinase: A7A1_2962.

## Reaction sequence 4
(1) IMP => N6-(1,2-Dicarboxyethyl)-AMP. GTP + IMP + L-Aspartate <=> GDP + Orthophosphate + N6-(1,2-Dicarboxyethyl)-AMP (R01135, EC 6.3.4.4). Catalysed by adenylosuccinate synthase: A7A1_1239.
(2) N6-(1,2-Dicarboxyethyl)-AMP => AMP. N6-(1,2-Dicarboxyethyl)-AMP <=> Fumarate + AMP (R01083, EC 4.3.2.2). Catalysed by adenylosuccinate lyase: A7A1_3109.
(3) AMP <=> ADP. ATP + AMP <=> 2 ADP (R00127, EC 2.7.4.3). Catalysed by adenylate kinase: A7A1_0069.
(4) ADP <=> ATP. ATP + NDP <=> ADP + Nucleoside triphosphate (R00331, EC 2.7.4.6). Catalysed by nucleoside-diphosphate kinase: A7A1_2962.

## Reaction sequence 5
(1) ADP => dADP. dADP + Thioredoxin disulfide + H2O <=> Thioredoxin + ADP (R02017, EC 1.17.4.1). Catalysed by ribonucleoside-diphosphate reductase alpha chain: A7A1_1297; ribonucleoside-diphosphate reductase beta chain: A7A1_1298.
(2) dADP <=> dATP. ATP + dADP <=> ADP + dATP (R01137, EC 2.7.4.6). Catalysed by nucleoside-diphosphate kinase: A7A1_2962.
(3) New starting compound: GDP => dGDP. dGDP + Thioredoxin disulfide + H2O <=> GDP + Thioredoxin (R02019, EC 1.17.4.1). Catalysed by ribonucleoside-diphosphate reductase alpha chain: A7A1_1297; ribonucleoside-diphosphate reductase beta chain: A7A1_1298.
(4) dGDP <=> dGTP. ATP + dGDP <=> ADP + dGTP (R01857, EC 2.7.4.6). Catalysed by nucleoside-diphosphate kinase: A7A1_2962.
(5) New starting compound: CDP => dCDP. dCDP + Thioredoxin disulfide + H2O <=> Thioredoxin + CDP (R02024, EC 1.17.4.1). Catalysed by ribonucleoside-diphosphate reductase alpha chain: A7A1_1297; ribonucleoside-diphosphate reductase beta chain: A7A1_1298.
(6) dCDP => dCTP. ATP + dCDP <=> ADP + dCTP (R02326, EC 2.7.4.6). Catalysed by nucleoside-diphosphate kinase: A7A1_2962.
(7) New starting compound: UDP => dUDP. dUDP + Thioredoxin disulfide + H2O <=> Thioredoxin + UDP (R02018, EC 1.17.4.1). Catalysed by ribonucleoside-diphosphate reductase alpha chain: A7A1_1297; ribonucleoside-diphosphate reductase beta chain: A7A1_1298.
(8) dUDP => dUTP. ATP + dUDP <=> ADP + dUTP (R02331, EC 2.7.4.6). Catalysed by nucleoside-diphosphate kinase: A7A1_2962.

## Reaction sequence 6
(1) GMP => Guanosine. GMP + H2O <=> Guanosine + Orthophosphate (R01227, EC 3.1.3.5). Catalysed by 2',3'-cyclic-nucleotide 2'-phosphodiesterase / 3'-nucleotidase / 5'-nucleotidase: A7A1_0633.
(2) Guanosine <=> Guanine. Guanosine + Orthophosphate <=> Guanine + alpha-D-Ribose 1-phosphate (R02147, EC 2.4.2.1). Catalysed by purine-nucleoside phosphorylase: A7A1_3043; purine-nucleoside phosphorylase: A7A1_2834; purine-nucleoside/S-methyl-5'-thioadenosine phosphorylase / adenosine deaminase: A7A1_0488.
(3) Guanine => Xanthine. Guanine + H2O <=> Xanthine + Ammonia (R01676, EC 3.5.4.3). Catalysed by guanine deaminase: A7A1_1461.
(4) Xanthine => Urate. Reaction R02103 (A7A1_2464, A7A1_2465, A7A1_2463), as in step 7 of reaction sequence 2.

## Reaction sequence 7 (genes listed for only part of it)
(1) Xanthine => Urate. Reaction R02103 (A7A1_2464, A7A1_2465, A7A1_2463), as in step 7 of reaction sequence 2.
(2) Urate => 5-Hydroxyisourate. Urate + Oxygen + H2O <=> 5-Hydroxyisourate + Hydrogen peroxide (R02106, EC 1.7.3.3). Catalysed by urate oxidase / 2-oxo-4-hydroxy-4-carboxy-5-ureidoimidazoline decarboxylase: A7A1_2459.
(3) 5-Hydroxyisourate => 5-Hydroxy-2-oxo-4-ureido-2,5-dihydro-1H-imidazole-5-carboxylate. 5-Hydroxyisourate + H2O <=> 5-Hydroxy-2-oxo-4-ureido-2,5-dihydro-1H-imidazole-5-carboxylate (R06601, EC 3.5.2.17). Catalysed by 5-hydroxyisourate hydrolase: A7A1_2460.
(4) 5-Hydroxy-2-oxo-4-ureido-2,5-dihydro-1H-imidazole-5-carboxylate => (S)-Allantoin. 5-Hydroxy-2-oxo-4-ureido-2,5-dihydro-1H-imidazole-5-carboxylate <=> (S)-Allantoin + CO2 (R06604, EC 4.1.1.97). Catalysed by urate oxidase / 2-oxo-4-hydroxy-4-carboxy-5-ureidoimidazoline decarboxylase: A7A1_2459.
(5) (S)-Allantoin <=> Allantoate. (S)-Allantoin + H2O <=> Allantoate (R02425, EC 3.5.2.5). Catalysed by allantoinase: A7A1_2455.
(6) Allantoate <=> Urea. Reaction R02422. No gene is listed for this step.

## Further reactions
  1-(5'-Phosphoribosyl)-5-amino-4-imidazolecarboxamide <=> 5-Amino-4-imidazolecarboxyamide. 1-(5'-Phosphoribosyl)-5-amino-4-imidazolecarboxamide + Diphosphate <=> 5-Amino-4-imidazolecarboxyamide + 5-Phospho-alpha-D-ribose 1-diphosphate (R04378, EC 2.4.2.7). Catalysed by adenine phosphoribosyltransferase: A7A1_0403.
  Adenine => Hypoxanthine. Adenine + H2O <=> Hypoxanthine + Ammonia (R01244, EC 3.5.4.2). Catalysed by adenine deaminase: A7A1_0576, A7A1_3121.
  Hypoxanthine => IMP. IMP + Diphosphate <=> Hypoxanthine + 5-Phospho-alpha-D-ribose 1-diphosphate (R01132, EC 2.4.2.8). Catalysed by hypoxanthine phosphoribosyltransferase: A7A1_0880.
  Adenine <=> Deoxyadenosine. Deoxyadenosine + Orthophosphate <=> Adenine + 2-Deoxy-D-ribose 1-phosphate (R02557, EC 2.4.2.1). Catalysed by purine-nucleoside phosphorylase: A7A1_3043; purine-nucleoside phosphorylase: A7A1_2834.
  Deoxyadenosine => dAMP. ATP + Deoxyadenosine <=> ADP + dAMP (R02089, EC 2.7.1.76). Catalysed by deoxyadenosine/deoxycytidine kinase: A7A1_1229.
  dAMP <=> dADP. ATP + dAMP <=> ADP + dADP (R01547, EC 2.7.4.3). Catalysed by adenylate kinase: A7A1_0069.
  dAMP <=> Deoxyadenosine. dAMP + H2O <=> Deoxyadenosine + Orthophosphate (R02088, EC 3.1.3.5). Catalysed by 2',3'-cyclic-nucleotide 2'-phosphodiesterase / 3'-nucleotidase / 5'-nucleotidase: A7A1_0633.
  Deoxyinosine <=> Hypoxanthine. Deoxyinosine + Orthophosphate <=> Hypoxanthine + 2-Deoxy-D-ribose 1-phosphate (R02748, EC 2.4.2.1). Catalysed by purine-nucleoside phosphorylase: A7A1_3043; purine-nucleoside phosphorylase: A7A1_2834.
  AMP <=> Adenine. AMP + Diphosphate <=> Adenine + 5-Phospho-alpha-D-ribose 1-diphosphate (R00190, EC 2.4.2.7). Catalysed by adenine phosphoribosyltransferase: A7A1_0403.
  Adenosine <=> Adenine. Adenosine + Orthophosphate <=> Adenine + alpha-D-Ribose 1-phosphate (R01561, EC 2.4.2.1). Catalysed by purine-nucleoside phosphorylase: A7A1_3043; purine-nucleoside phosphorylase: A7A1_2834; purine-nucleoside/S-methyl-5'-thioadenosine phosphorylase / adenosine deaminase: A7A1_0488.
  Xanthine => Xanthosine 5'-phosphate. Xanthosine 5'-phosphate + Diphosphate <=> Xanthine + 5-Phospho-alpha-D-ribose 1-diphosphate (R02142, EC 2.4.2.22, 2.4.2.8). Catalysed by hypoxanthine phosphoribosyltransferase: A7A1_0880; xanthine phosphoribosyltransferase: A7A1_2893.
  Xanthosine 5'-phosphate => Xanthosine. Xanthosine 5'-phosphate + H2O <=> Xanthosine + Orthophosphate (R02719, EC 3.1.3.5). Catalysed by 2',3'-cyclic-nucleotide 2'-phosphodiesterase / 3'-nucleotidase / 5'-nucleotidase: A7A1_0633.
  Xanthosine <=> Xanthine. Xanthosine + Orthophosphate <=> Xanthine + alpha-D-Ribose 1-phosphate (R02297, EC 2.4.2.1). Catalysed by purine-nucleoside phosphorylase: A7A1_3043; purine-nucleoside phosphorylase: A7A1_2834.
  Allantoate => (S)-Ureidoglycine. Allantoate + H2O <=> (S)-Ureidoglycine + Ammonia + CO2 (R02423, EC 3.5.3.9). Catalysed by allantoate deiminase: A7A1_2469.
  Urea => HCO3- + Ammonia. Urea + 2 H2O <=> HCO3- + 2 Ammonia (R13420, EC 3.5.1.5). Catalysed by urease subunit alpha: A7A1_1049; urease subunit beta: A7A1_1048; urease subunit gamma: A7A1_1047.
  (S)-Ureidoglycine => Glycine + Oxalureate. (S)-Ureidoglycine + Glyoxylate <=> Glycine + Oxalureate (R10908, EC 2.6.1.112). Catalysed by (S)-ureidoglycine---glyoxylate transaminase: A7A1_2468.
  P1,P4-Bis(5'-adenosyl)tetraphosphate => ADP. P1,P4-Bis(5'-adenosyl)tetraphosphate + H2O <=> 2 ADP (R00125, EC 3.6.1.41). Catalysed by bis(5'-nucleosyl)-tetraphosphatase (symmetrical): A7A1_0866.
  GMP => IMP. IMP + Ammonia + NADP+ <=> GMP + NADPH + H+ (R01134, EC 1.7.1.7). Catalysed by GMP reductase: A7A1_2325.
  Guanine => GMP. GMP + Diphosphate <=> Guanine + 5-Phospho-alpha-D-ribose 1-diphosphate (R01229, EC 2.4.2.22, 2.4.2.8). Catalysed by hypoxanthine phosphoribosyltransferase: A7A1_0880; xanthine phosphoribosyltransferase: A7A1_2893.
  dGTP => dGMP. dGTP + H2O <=> dGMP + Diphosphate (R01855, EC 3.6.1.-). Catalysed by XTP/dITP diphosphohydrolase: A7A1_1585.
  dGMP <=> Deoxyguanosine. dGMP + H2O <=> Deoxyguanosine + Orthophosphate (R01968, EC 3.1.3.5). Catalysed by 2',3'-cyclic-nucleotide 2'-phosphodiesterase / 3'-nucleotidase / 5'-nucleotidase: A7A1_0633.
  Deoxyguanosine <=> dGMP. ATP + Deoxyguanosine <=> ADP + dGMP (R01967, EC 2.7.1.113). Catalysed by deoxyguanosine kinase: A7A1_1230.
  dGMP <=> dGDP. ATP + dGMP <=> ADP + dGDP (R02090, EC 2.7.4.8). Catalysed by guanylate kinase: A7A1_3517.
  N6-Succino-2-amino-2'-deoxyadenylate => dZMP. N6-Succino-2-amino-2'-deoxyadenylate <=> dZMP + Fumarate (R12851, EC 4.3.2.2). Catalysed by adenylosuccinate lyase: A7A1_3109.
  dZMP => dZDP. dZMP + ATP <=> dZDP + ADP (R12852, EC 2.7.4.8). Catalysed by guanylate kinase: A7A1_3517.
  dZDP => dZTP. dZDP + ATP <=> dZTP + ADP (R12853, EC 2.7.4.6). Catalysed by nucleoside-diphosphate kinase: A7A1_2962.
  Deoxyguanosine <=> Guanine. Deoxyguanosine + Orthophosphate <=> Guanine + 2-Deoxy-D-ribose 1-phosphate (R01969, EC 2.4.2.1). Catalysed by purine-nucleoside phosphorylase: A7A1_3043; purine-nucleoside phosphorylase: A7A1_2834.
  GTP => Guanosine 3'-diphosphate 5'-triphosphate. ATP + GTP <=> AMP + Guanosine 3'-diphosphate 5'-triphosphate (R00429, EC 2.7.6.5). Catalysed by GTP diphosphokinase / guanosine-3',5'-bis(diphosphate) 3'-diphosphatase: A7A1_0402; GTP pyrophosphokinase: A7A1_0977, A7A1_2079.
  Guanosine 3',5'-bis(diphosphate) <=> GDP. Guanosine 3',5'-bis(diphosphate) + H2O <=> GDP + Diphosphate (R00336, EC 3.1.7.2). Catalysed by GTP diphosphokinase / guanosine-3',5'-bis(diphosphate) 3'-diphosphatase: A7A1_0402.
  IDP <=> ITP. ATP + IDP <=> ADP + ITP (R00722, EC 2.7.4.6). Catalysed by nucleoside-diphosphate kinase: A7A1_2962.
  ITP => IMP. ITP + H2O <=> IMP + Diphosphate (R00720, EC 3.6.1.66). Catalysed by XTP/dITP diphosphohydrolase: A7A1_1585.
  ADP-ribose => D-Ribose 5-phosphate. ADP-ribose + H2O <=> AMP + D-Ribose 5-phosphate (R01054, EC 3.6.1.13, 3.6.1.-). Catalysed by ADP-ribose diphosphatase: A7A1_3055.
  alpha-D-Ribose 1-phosphate <=> D-Ribose 5-phosphate (R01057, EC 5.4.2.2, 5.4.2.7). Catalysed by phosphoglucomutase: A7A1_3796; phosphopentomutase: A7A1_3044.
  XTP => Xanthosine 5'-phosphate. XTP + H2O <=> Xanthosine 5'-phosphate + Diphosphate (R02720, EC 3.6.1.66). Catalysed by XTP/dITP diphosphohydrolase: A7A1_1585.
  dIDP <=> dITP. ATP + dIDP <=> ADP + dITP (R03530, EC 2.7.4.6). Catalysed by nucleoside-diphosphate kinase: A7A1_2962.
  dITP => 2'-Deoxyinosine 5'-phosphate. dITP + H2O <=> 2'-Deoxyinosine 5'-phosphate + Diphosphate (R03531, EC 3.6.1.66). Catalysed by XTP/dITP diphosphohydrolase: A7A1_1585.
  2',3'-Cyclic AMP => 3'-AMP. 2',3'-Cyclic AMP + H2O <=> 3'-AMP (R03537, EC 3.1.4.16). Catalysed by 2',3'-cyclic-nucleotide 2'-phosphodiesterase / 3'-nucleotidase / 5'-nucleotidase: A7A1_0633; 2',3'-cyclic-nucleotide 2'-phosphodiesterase: A7A1_3390.
  3'-AMP => Adenosine. 3'-AMP + H2O <=> Adenosine + Orthophosphate (R01562, EC 3.1.3.6). Catalysed by 2',3'-cyclic-nucleotide 2'-phosphodiesterase / 3'-nucleotidase / 5'-nucleotidase: A7A1_0633.
  2',3'-Cyclic GMP => Guanosine 3'-phosphate. 2',3'-Cyclic GMP + H2O <=> Guanosine 3'-phosphate (R05135, EC 3.1.4.16). Catalysed by 2',3'-cyclic-nucleotide 2'-phosphodiesterase / 3'-nucleotidase / 5'-nucleotidase: A7A1_0633; 2',3'-cyclic-nucleotide 2'-phosphodiesterase: A7A1_3390.
  Guanosine 3'-phosphate => Guanosine. Guanosine 3'-phosphate + H2O <=> Guanosine + Orthophosphate (R02148, EC 3.1.3.6). Catalysed by 2',3'-cyclic-nucleotide 2'-phosphodiesterase / 3'-nucleotidase / 5'-nucleotidase: A7A1_0633.
  Sulfate => Adenylyl sulfate. ATP + Sulfate <=> Diphosphate + Adenylyl sulfate (R00529, EC 2.7.7.4). Catalysed by sulfate adenylyltransferase: A7A1_0908, A7A1_3526.
  Adenylyl sulfate => 3'-Phosphoadenylyl sulfate. ATP + Adenylyl sulfate <=> ADP + 3'-Phosphoadenylyl sulfate (R00509, EC 2.7.1.25). Catalysed by adenylylsulfate kinase: A7A1_0907, A7A1_3525.

## Compounds on the reference map, across all species
ATP; ADP; CO2; Ammonia; AMP; GDP; Glycine; DNA; GTP; RNA; Glyoxylate; 3'-Phosphoadenylyl sulfate; Adenosine 3',5'-bisphosphate; Sulfate; L-Glutamine; ITP; Urea; IDP; D-Ribose 5-phosphate; 5-Phospho-alpha-D-ribose 1-diphosphate; IMP; dATP; GMP; Adenine; Carbamoyl phosphate; dADP; Oxalate; Adenosine; Adenylyl sulfate; Guanine; Hypoxanthine; dGTP; HCO3-; Inosine; ADP-ribose; Deoxyguanosine; dAMP; dGDP; dGMP; Urate; Xanthine; Guanosine; Allantoate; Deoxyadenosine; 3',5'-Cyclic AMP; (S)-Ureidoglycolate; alpha-D-Ribose 1-phosphate; Xanthosine 5'-phosphate; XTP; Oxalureate; 3',5'-Cyclic GMP; Guanosine 3',5'-bis(diphosphate); P1,P4-Bis(5'-adenosyl)tetraphosphate; P1,P4-Bis(5'-guanosyl) tetraphosphate; dIDP; dITP; 3'-AMP; Oxamate; Xanthosine; (S)-Ureidoglycine; (R)(-)-Allantoin; (S)-Allantoin; 2',3'-Cyclic AMP; N-Formiminoglycine; 5-Phosphoribosylamine; Aminoimidazole ribotide; Adenosine tetraphosphate; Inosine 5'-tetraphosphate; N6-(1,2-Dicarboxyethyl)-AMP; 5'-Phosphoribosylglycinamide; 5-Amino-4-imidazolecarboxyamide; 5'-Phosphoribosyl-N-formylglycinamide; P1,P4-Bis(5'-xanthosyl) tetraphosphate; Guanosine 3'-diphosphate 5'-triphosphate; 2-(Formamido)-N1-(5'-phosphoribosyl)acetamidine; 1-(5'-Phosphoribosyl)-5-amino-4-imidazolecarboxamide; 1-(5'-Phosphoribosyl)-5-formamido-4-imidazolecarboxamide; 1-(5-Phospho-D-ribosyl)-5-amino-4-imidazolecarboxylate; 1-(5'-Phosphoribosyl)-5-amino-4-(N-succinocarboxamide)-imidazole; 5-Aminoimidazole; Deoxyinosine; Urate-3-ribonucleoside; 5-Ureido-4-imidazole carboxylate; 5-Amino-4-imidazole carboxylate; Acetyl adenylate; Guanosine 3'-phosphate; 2',3'-Cyclic GMP; Imidazolone; 2'-Deoxyinosine 5'-phosphate; P1,P3-Bis(5'-adenosyl) triphosphate; 5'-Benzoylphosphoadenosine; 5'-Butyrylphosphoinosine; 5-Hydroxyisourate; 5-Hydroxy-2-oxo-4-ureido-2,5-dihydro-1H-imidazole-5-carboxylate; 5-Carboxyamino-1-(5-phospho-D-ribosyl)imidazole; N6-Succino-2-amino-2'-deoxyadenylate; dZMP; dZDP; dZTP; 8-Hydroxyadenine; 2,8-Dihydroxyadenine

This pathway is Purine metabolism - Bacillus subtilis subsp. subtilis BSP1.
KEGG pathway bsl00230
Class: Metabolism > Nucleotide metabolism

## Modules complete in this genome
  De novo purine biosynthesis, PRPP + glutamine => IMP (M00048)
  Adenine ribonucleotide biosynthesis, IMP => ADP,ATP (M00049)
  Guanine ribonucleotide biosynthesis, IMP => GDP,GTP (M00050)
  Deoxyribonucleotide biosynthesis, ADP/GDP/CDP/UDP => dATP/dGTP/dCTP/dUTP (M00053)
  Guanine ribonucleotide degradation, GMP => Urate (M00959)
  Adenine ribonucleotide degradation, AMP => Urate (M00958)

## Related pathways
  Pentose phosphate pathway; Arginine biosynthesis; Alanine, aspartate and glutamate metabolism; Glycine, serine and threonine metabolism; Histidine metabolism; Glyoxylate and dicarboxylate metabolism; Thiamine metabolism; Riboflavin metabolism; Folate biosynthesis
